A KEGG organism pathway
Organism: Deinococcus sp. D7000 (Prokaryotes > Bacteria > Deinococcota > Deinococcus)
Projected from a reference pathway through KEGG orthologs, so not all of it need apply to this organism.
Only part of this genome's gene assignments is listed here.

Reaction sequence 1
Step 1: Acetyl-CoA <=> Acetyl phosphate. Acetyl-CoA + Orthophosphate <=> CoA + Acetyl phosphate (R00230, EC 2.3.1.8). Catalysed by phosphate acetyltransferase: pta (HLB42_16515).
Step 2: Acetyl phosphate <=> Acetate. ATP + Acetate <=> ADP + Acetyl phosphate (R00315, EC 2.7.2.1). Catalysed by acetate kinase: HLB42_16520.

Reaction sequence 2 (genes listed for only part of it)
Step 1: Acetyl-CoA => Pyruvate. Reaction R01196 or R10866.
Step 2: Pyruvate => Phosphoenolpyruvate. ATP + Pyruvate + H2O <=> AMP + Phosphoenolpyruvate + Orthophosphate (R00199, EC 2.7.9.2). Catalysed by pyruvate, water dikinase: ppsA (HLB42_12390).
Step 3: Phosphoenolpyruvate => Oxaloacetate. Orthophosphate + Oxaloacetate <=> H2O + Phosphoenolpyruvate + CO2 (R00345, EC 4.1.1.31). Catalysed by phosphoenolpyruvate carboxylase: HLB42_07285.
Step 4: Oxaloacetate => (S)-Malate. (S)-Malate + NAD+ <=> Oxaloacetate + NADH + H+ (R00342, EC 1.1.1.37). Catalysed by malate dehydrogenase: HLB42_14930.
Step 5: (S)-Malate <=> Fumarate. (S)-Malate <=> Fumarate + H2O (R01082, EC 4.2.1.2). Catalysed by fumarate hydratase, class II: fumC (HLB42_16705).
Step 6: Fumarate <=> Succinate. Quinone + Succinate <=> Hydroquinone + Fumarate (R02164, EC 1.3.5.1). Catalysed by succinate dehydrogenase flavoprotein subunit: HLB42_06660; succinate dehydrogenase iron-sulfur subunit: HLB42_06655; succinate dehydrogenase cytochrome b subunit: sdhC (HLB42_06670).
Step 7: Succinate => Succinyl-CoA. ATP + Succinate + CoA <=> ADP + Orthophosphate + Succinyl-CoA (R00405, EC 6.2.1.5). Catalysed by succinyl-CoA synthetase alpha subunit: sucD (HLB42_08150); succinyl-CoA synthetase beta subunit: sucC (HLB42_08145).
Step 8: Succinyl-CoA => 2-Oxoglutarate. Reaction R01197.
Step 9: 2-Oxoglutarate => Isocitrate. Isocitrate + NADP+ <=> 2-Oxoglutarate + CO2 + NADPH + H+ (R00267, EC 1.1.1.42). Catalysed by isocitrate dehydrogenase: HLB42_02475, icd (HLB42_11335).
Step 10: Isocitrate => cis-Aconitate. Isocitrate <=> cis-Aconitate + H2O (R01900, EC 4.2.1.3). Catalysed by aconitate hydratase A / 2-methylisocitrate dehydratase: acnA (HLB42_12205).
Step 11: cis-Aconitate => Citrate. Citrate <=> cis-Aconitate + H2O (R01325, EC 4.2.1.3). Catalysed by aconitate hydratase A / 2-methylisocitrate dehydratase: acnA.
Step 12: Citrate => (3S)-Citryl-CoA. Reaction R01322.
Step 13: (3S)-Citryl-CoA => Oxaloacetate + Acetyl-CoA. Reaction R00354.

Further reactions
Acetyl-CoA => Malonyl-CoA. ATP + Acetyl-CoA + HCO3- <=> ADP + Orthophosphate + Malonyl-CoA (R00742, EC 6.4.1.2). Catalysed by acetyl-CoA carboxylase, biotin carboxylase subunit: accC (HLB42_13615); acetyl-CoA carboxylase carboxyl transferase subunit alpha: HLB42_11165; acetyl-CoA carboxylase carboxyl transferase subunit beta: HLB42_11170; acetyl-CoA carboxylase biotin carboxyl carrier protein: accB (HLB42_13620).
(S)-Methylmalonyl-CoA => (R)-Methylmalonyl-CoA. (R)-Methylmalonyl-CoA <=> (S)-Methylmalonyl-CoA (R02765, EC 5.1.99.1). Catalysed by methylmalonyl-CoA/ethylmalonyl-CoA epimerase: HLB42_12075.
(R)-Methylmalonyl-CoA <=> Succinyl-CoA (R00833, EC 5.4.99.2). Catalysed by methylmalonyl-CoA mutase: scpA (HLB42_04490); methylmalonyl-CoA mutase, N-terminal domain: HLB42_06210; methylmalonyl-CoA mutase, C-terminal domain: HLB42_02525.
Acetoacetyl-CoA => Acetyl-CoA. 2 Acetyl-CoA <=> CoA + Acetoacetyl-CoA (R00238, EC 2.3.1.9). Catalysed by acetyl-CoA C-acetyltransferase: HLB42_01000, HLB42_07315.
10-Formyltetrahydrofolate => 5,10-Methenyltetrahydrofolate. 5,10-Methenyltetrahydrofolate + H2O <=> 10-Formyltetrahydrofolate + H+ (R01655, EC 3.5.4.9). Catalysed by methylenetetrahydrofolate dehydrogenase (NADP+) / methenyltetrahydrofolate cyclohydrolase: HLB42_04715, HLB42_11760.
5,10-Methenyltetrahydrofolate => 5,10-Methylenetetrahydrofolate. 5,10-Methylenetetrahydrofolate + NADP+ <=> 5,10-Methenyltetrahydrofolate + NADPH (R01220, EC 1.5.1.5). Catalysed by methylenetetrahydrofolate dehydrogenase (NADP+) / methenyltetrahydrofolate cyclohydrolase: HLB42_04715, HLB42_11760.
Acetate => Acetyl-CoA. ATP + Acetate + CoA <=> AMP + Diphosphate + Acetyl-CoA (R00235, EC 6.2.1.1). Catalysed by acetyl-CoA synthetase: acs (HLB42_01035).

This pathway is Carbon fixation pathways in prokaryotes - Deinococcus sp. D7000.
KEGG pathway deid00720
Class: Metabolism > Energy metabolism

Modules complete in this genome
Phosphate acetyltransferase-acetate kinase pathway, acetyl-CoA => acetate (M00579)
